AAA024D14 (celawson87/reverseEcology): Purine metabolism
Organism: an organism or community that the file does not name
25 reactions and 14 genes.
The model file names no subsystems; reactions are grouped by the subsystem or pathway that their identifiers have in BiGG, VMH, KEGG or MetaCyc, so a group may be only a fragment of its pathway.

1. 10-Formyltetrahydrofolate:5'-phosphoribosyl-5-amino-4- (rxn03137_c), EC 2.1.2.3
   10-Formyltetrahydrofolate + AICAR <-> Tetrahydrofolate + FAICAR  (cytosol)
   Genes: AAA024D14_CDS_243 and AAA024D14_CDS_243

2. 10-Formyltetrahydrofolate:5'-phosphoribosylglycinamide (rxn03004_c), EC 2.1.2.2
   10-Formyltetrahydrofolate + GAR <-> H+ + Tetrahydrofolate + N-Formyl-GAR  (cytosol)
   Genes: AAA024D14_CDS_242

3. IMP 1,2-hydrolase (decyclizing) (rxn00832_c), EC 2.1.2.3, 3.5.4.10
   H2O + IMP <-> FAICAR  (cytosol)
   Genes: AAA024D14_CDS_243 and AAA024D14_CDS_243

4. ATP:AMP phosphotransferase (rxn01127_c), EC 2.7.4.11, 2.7.4.3
   ATP + dAMP <-> ADP + dADP  (cytosol)
   Genes: AAA024D14_CDS_540

5. 2'-Deoxyadenosine 5'-monophosphate phosphohydrolase (rxn01507_c), EC 3.1.3.5
   H2O + dAMP -> Phosphate + H+ + Deoxyadenosine  (cytosol)
   Genes: AAA024D14_CDS_166

6. Deoxyadenosine aminohydrolase (rxn01858_c), EC 3.5.4.4
   H2O + H+ + Deoxyadenosine -> NH3 + Deoxyinosine  (cytosol)
   Genes: AAA024D14_CDS_257

7. ATP:AMP phosphotransferase (rxn00097_c), EC 2.7.4.3
   ATP + AMP <-> 2 ADP  (cytosol)
   Genes: AAA024D14_CDS_540

8. 1-(5-Phospho-D-ribosyl)-5-amino-4-imidazolecarboxylate carboxy-lyase (rxn02938_c), EC 4.1.1.21
   H+ + 5'-Phosphoribosyl-4-carboxy-5-aminoimidazole -> CO2 + AIR  (cytosol)
   Genes: AAA024D14_CDS_758 or AAA024D14_CDS_757

9. 2'-Deoxyguanosine 5'-monophosphate phosphohydrolase (rxn01445_c), EC 3.1.3.5
   H2O + dGMP -> Phosphate + H+ + Deoxyguanosine  (cytosol)
   Genes: AAA024D14_CDS_166

10. ATP:(d)GMP phosphotransferase (rxn01509_c), EC 2.7.4.12, 2.7.4.8
   ATP + dGMP <-> ADP + dGDP  (cytosol)
   Genes: AAA024D14_CDS_552

11. Adenosine 5'-monophosphate phosphohydrolase (rxn00132_c), EC 3.1.3.5
   H2O + AMP -> Phosphate + H+ + Adenosine  (cytosol)
   Genes: AAA024D14_CDS_166

12. Adenosine aminohydrolase (rxn01137_c), EC 3.5.4.4
   H2O + H+ + Adenosine -> NH3 + Inosine  (cytosol)
   Genes: AAA024D14_CDS_257

13. Inosine ribohydrolase (rxn01299_c), EC 3.2.2.1, 3.2.2.2, 3.2.2.8
   H2O + Inosine <-> D-Ribose + HYXN  (cytosol)
   Genes: AAA024D14_CDS_729 or AAA024D14_CDS_484

14. Adenosine ribohydrolase (rxn00927_c), EC 3.2.2.1, 3.2.2.7, 3.2.2.8
   H2O + Adenosine <-> D-Ribose + Adenine  (cytosol)
   Genes: AAA024D14_CDS_729 or AAA024D14_CDS_484

15. Guanosine ribohydrolase (rxn01226_c), EC 3.2.2.1, 3.2.2.8
   H2O + Guanosine <-> D-Ribose + Guanine  (cytosol)
   Genes: AAA024D14_CDS_729 or AAA024D14_CDS_484

16. Xanthosine ribohydrolase (rxn01545_c), EC 3.2.2.1, 3.2.2.8
   H2O + Xanthosine <-> D-Ribose + XAN  (cytosol)
   Genes: AAA024D14_CDS_729 or AAA024D14_CDS_484

17. XMP:pyrophosphate phosphoribosyltransferase (rxn01544_c), EC 2.4.2.22, 2.4.2.8
   PRPP + XAN -> PPi + XMP  (cytosol)
   Genes: AAA024D14_CDS_455

18. Xanthosine-5'-phosphate:L-glutamine amido-ligase (AMP-forming) (rxn00917_c), EC 6.3.5.2
   H2O + ATP + L-Glutamine + XMP -> PPi + AMP + L-Glutamate + H+ + GMP  (cytosol)
   Genes: AAA024D14_CDS_235

19. ATP:(d)GMP phosphotransferase (rxn00239_c), EC 2.7.4.8
   ATP + GMP <-> ADP + GDP  (cytosol)
   Genes: AAA024D14_CDS_552

20. Guanosine 5'-monophosphate phosphohydrolase (rxn00913_c), EC 3.1.3.5
   H2O + GMP -> Phosphate + H+ + Guanosine  (cytosol)
   Genes: AAA024D14_CDS_166

21. IMP:NAD+ oxidoreductase (rxn00834_c), EC 1.1.1.205
   H2O + NAD + IMP <-> NADH + H+ + XMP  (cytosol)
   Genes: AAA024D14_CDS_234 or AAA024D14_CDS_233

22. Xanthosine 5'-phosphate phosphohydrolase (rxn01961_c), EC 3.1.3.5
   H2O + XMP -> Phosphate + H+ + Xanthosine  (cytosol)
   Genes: AAA024D14_CDS_166

23. GMP:pyrophosphate phosphoribosyltransferase (rxn00915_c), EC 2.4.2.22, 2.4.2.7, 2.4.2.8
   PRPP + Guanine -> PPi + GMP  (cytosol)
   Genes: AAA024D14_CDS_455

24. IMP:pyrophosphate phosphoribosyltransferase (rxn00836_c), EC 2.4.2.8
   PRPP + HYXN -> PPi + IMP  (cytosol)
   Genes: AAA024D14_CDS_455

25. Inosine 5'-monophosphate phosphohydrolase (rxn00831_c), EC 3.1.3.5, 3.1.3.99
   H2O + IMP -> Phosphate + H+ + Inosine  (cytosol)
   Genes: AAA024D14_CDS_166